Pathway: Degradation of aromatic compounds - Thioclava nitratireducens
KEGG pathway thw01220
Organism: Thioclava nitratireducens (Prokaryotes > Bacteria > Alphaproteobacteria > Thioclava)
Derived from the reference map by orthology, which does not show that the pathway is active here.
Class: Pathway map

Microorganisms are known to be capable of degrading diverse chemical substances including man-made chemicals in the environment that are mostly aromatic compounds. This diagram illustrates combination patterns of reaction modules for biodegradation of aromatic compounds, consisting of three main types of ring dihydroxylation modules, followed by meta- or ortho-cleavage modules, together with an optional preprocessing module for converting methyl group to carboxyl group on the aromatic ring.

Reactions
  Catechol => 2-Hydroxymuconate semialdehyde. Catechol + Oxygen <=> 2-Hydroxymuconate semialdehyde (R00816, EC 1.13.11.2). Catalysed by catechol 2,3-dioxygenase: BMG03_11670.
  2-Hydroxy-2,4-pentadienoate => 4-Hydroxy-2-oxopentanoate. 2-Hydroxy-2,4-pentadienoate + H2O <=> 4-Hydroxy-2-oxopentanoate (R02601, EC 4.2.1.80). Catalysed by 2-keto-4-pentenoate hydratase: BMG03_17760.
  4-Methylcatechol => 2-Hydroxy-5-methyl-cis,cis-muconic semialdehyde. 4-Methylcatechol + Oxygen <=> 2-Hydroxy-5-methyl-cis,cis-muconic semialdehyde (R05295, EC 1.13.11.2). Catalysed by catechol 2,3-dioxygenase: BMG03_11670.
  trans-Cinnamate => cis-3-(3-Carboxyethenyl)-3,5-cyclohexadiene-1,2-diol. trans-Cinnamate + Oxygen + NADH + H+ <=> cis-3-(3-Carboxyethenyl)-3,5-cyclohexadiene-1,2-diol + NAD+ (R06783, EC 1.14.12.19). Catalysed by 3-phenylpropionate/trans-cinnamate dioxygenase ferredoxin reductase component: BMG03_00540, BMG03_04535.
  trans-3-Hydroxycinnamate => trans-2,3-Dihydroxycinnamate. trans-3-Hydroxycinnamate + Oxygen + NADH + H+ <=> trans-2,3-Dihydroxycinnamate + H2O + NAD+ (R06787, EC 1.14.13.127). Catalysed by 3-(3-hydroxy-phenyl)propionate hydroxylase: BMG03_05335, BMG03_15605.
  2-Hydroxy-5-carboxymethylmuconate semialdehyde => 5-Carboxymethyl-2-hydroxymuconate. 2-Hydroxy-5-carboxymethylmuconate semialdehyde + NAD+ + H2O <=> 5-Carboxymethyl-2-hydroxymuconate + NADH + H+ (R04418, EC 1.2.1.60). Catalysed by 5-carboxymethyl-2-hydroxymuconic-semialdehyde dehydrogenase: BMG03_15545.
  5-Carboxymethyl-2-hydroxymuconate <=> 5-Carboxy-2-oxohept-3-enedioate (R04379, EC 5.3.3.10). Catalysed by 5-carboxymethyl-2-hydroxymuconate isomerase: BMG03_15550.
  2-Oxo-2,3-dihydrofuran-5-acetate => 3-Oxoadipate. 2-Oxo-2,3-dihydrofuran-5-acetate + H2O <=> 3-Oxoadipate (R02991, EC 3.1.1.24). Catalysed by 3-oxoadipate enol-lactonase: BMG03_13045.
  2-Hydroxycyclohexane-1-carbonyl-CoA => 2-Oxocyclohexane-1-carbonyl-CoA. 2-Hydroxycyclohexane-1-carbonyl-CoA + NAD+ <=> 2-Oxocyclohexane-1-carbonyl-CoA + NADH + H+ (R05582, EC 1.1.1.-). Catalysed by 2-hydroxycyclohexanecarboxyl-CoA dehydrogenase: BMG03_12715.
  3,4-Dihydroxybenzoate => 3-Carboxy-cis,cis-muconate. 3,4-Dihydroxybenzoate + Oxygen <=> 3-Carboxy-cis,cis-muconate (R01631, EC 1.13.11.3). Catalysed by protocatechuate 3,4-dioxygenase, alpha subunit: BMG03_13030; protocatechuate 3,4-dioxygenase, beta subunit: BMG03_13035.
  3-Carboxy-cis,cis-muconate => 2-Carboxy-2,5-dihydro-5-oxofuran-2-acetate. 2-Carboxy-2,5-dihydro-5-oxofuran-2-acetate <=> 3-Carboxy-cis,cis-muconate (R03307, EC 5.5.1.2). Catalysed by 3-carboxy-cis,cis-muconate cycloisomerase: BMG03_13020.
  2-Carboxy-2,5-dihydro-5-oxofuran-2-acetate => 2-Oxo-2,3-dihydrofuran-5-acetate. 2-Carboxy-2,5-dihydro-5-oxofuran-2-acetate <=> 2-Oxo-2,3-dihydrofuran-5-acetate + CO2 (R03470, EC 4.1.1.44). Catalysed by 4-carboxymuconolactone decarboxylase: BMG03_08300, BMG03_13040.
  4-Hydroxybenzoate => 3,4-Dihydroxybenzoate. 4-Hydroxybenzoate + Oxygen + NADPH + H+ <=> 3,4-Dihydroxybenzoate + NADP+ + H2O (R01298, EC 1.14.13.2). Catalysed by p-hydroxybenzoate 3-monooxygenase: BMG03_13015.
  2,3-Dihydroxytoluene => 2-Hydroxy-6-keto-2,4-heptadienoate. 2,3-Dihydroxytoluene + Oxygen <=> 2-Hydroxy-6-keto-2,4-heptadienoate (R04089, EC 1.13.11.2). Catalysed by catechol 2,3-dioxygenase: BMG03_11670.
  3-Vinylcatechol => 2-Hydroxy-6-oxoocta-2,4,7-trienoate. 3-Vinylcatechol + Oxygen <=> 2-Hydroxy-6-oxoocta-2,4,7-trienoate (R05404, EC 1.13.11.2). Catalysed by catechol 2,3-dioxygenase: BMG03_11670.
  3-(3-Hydroxyphenyl)propanoic acid => 3-(2,3-Dihydroxyphenyl)propanoate. 3-(3-Hydroxyphenyl)propanoic acid + Oxygen + NADH + H+ <=> 3-(2,3-Dihydroxyphenyl)propanoate + H2O + NAD+ (R06786, EC 1.14.13.127). Catalysed by 3-(3-hydroxy-phenyl)propionate hydroxylase: BMG03_05335, BMG03_15605.
  Phenylpropanoate => cis-3-(Carboxy-ethyl)-3,5-cyclo-hexadiene-1,2-diol. Phenylpropanoate + Oxygen + NADH + H+ <=> cis-3-(Carboxy-ethyl)-3,5-cyclo-hexadiene-1,2-diol + NAD+ (R06782, EC 1.14.12.19). Catalysed by 3-phenylpropionate/trans-cinnamate dioxygenase ferredoxin reductase component: BMG03_00540, BMG03_04535.
  1-Hydroxymethylnaphthalene => 1-Naphthaldehyde. 1-Hydroxymethylnaphthalene + NAD+ <=> 1-Naphthaldehyde + NADH + H+ (R06917, EC 1.1.1.1). Catalysed by S-(hydroxymethyl)glutathione dehydrogenase / alcohol dehydrogenase: BMG03_14625.
  (2-Naphthyl)methanol => 2-Naphthaldehyde. (2-Naphthyl)methanol + NAD+ <=> 2-Naphthaldehyde + NADH + H+ (R06927, EC 1.1.1.1). Catalysed by S-(hydroxymethyl)glutathione dehydrogenase / alcohol dehydrogenase: BMG03_14625.
